Folate biosynthesis in Thermoactinomyces vulgaris
Subsystem of 2026.10 (emmamglass/ProbioticsAndWomensHealth), a genome-scale metabolic model of Thermoactinomyces vulgaris. It holds 14 reactions and 14 genes.
The model file names no subsystems; reactions are grouped by the subsystem or pathway that their identifiers have in BiGG, VMH, KEGG or MetaCyc, so a group may be only a fragment of its pathway.
The model names genes by KEGG entries, such as amo:Anamo_0871. These are probably homologs, not this organism's own genes.

- H2O + GTP => 8-amino-2,12,12-trihydroxy-4,4a,5a,6,9,10,11,11a,12,12a-decahydro-[1,3,2]dioxaphosphinino[4',5':5,6]pyrano[3,2-g]pteridine 2-oxide + PPi + H+ in the cytosol. Molybdenum Cofactor Biosynthesis Protein 1 (EC 4.1.99.18), encoded by amo:Anamo_0871 or metf:CFE53_02115 or bbev:BBEV_1670.
- 2-amino-4-oxo-4,7-dihydro-3H-pyrrolo[2,3-d]pyrimidine-5-carboxylate + ATP + NH3 => 7-Cyano-7-deazaguanine + H2O + ADP + Phosphate + H+ in the cytosol. 7-carboxy-7-carbaguanine:ammonia ligase (ADP-forming) (EC 6.3.4.20), encoded by tvu:AB849_007085.
- H2O + GTP => Formamidopyrimidine nucleoside triphosphate + H+ in the cytosol. Gtp 8,9-Hydrolase (EC 3.5.4.16), encoded by tvu:AB849_012000 or fva:FV113G1_34140.
- H2O + Formamidopyrimidine nucleoside triphosphate <=> 2,5-Diaminopyrimidine nucleoside triphosphate + Formate + H+ in the cytosol. Formamidopyrimidine Nucleoside Triphosphate Amidohydrolase (EC 3.5.4.16), encoded by tvu:AB849_012000 or fva:FV113G1_34140.
- 2,5-Diaminopyrimidine nucleoside triphosphate <=> 2,5-Diamino-6-(5'-triphosphoryl-3',4'-trihydroxy-2'-oxopentyl)- amino-4-oxopyrimidine in the cytosol. 2,5-Diaminopyrimidine Nucleoside Triphosphate Mutase (EC 3.5.4.16), encoded by tvu:AB849_012000 or fva:FV113G1_34140.
- 2,5-Diamino-6-(5'-triphosphoryl-3',4'-trihydroxy-2'-oxopentyl)- amino-4-oxopyrimidine => H2O + 7,8-Dihydroneopterin 3'-triphosphate in the cytosol. 2-Amino-4-Hydroxy-6-(Erythro-1,2,3-Trihydroxypropyl) Dihydropteridine Triphosphate Hydrolase (EC 3.5.4.16), encoded by tvu:AB849_012000 or fva:FV113G1_34140.
- 7,8-Dihydroneopterin 3'-triphosphate <=> 6-Pyruvoyltetrahydropterin + Triphosphate in the cytosol. 2-Amino-4-Hydroxy-6-(Erythro-1,2,3-Trihydroxypropyl) Dihydropteridine Triphosphate Lyase (EC 4.2.3.12), encoded by tvu:AB849_007090.
- H2O + 7,8-Dihydroneopterin 3'-triphosphate <=> 2-amino-4-oxo-3,4,5,6,7,8-hexahydropteridine-6-carboxylate + H+ + Acetaldehyde + Triphosphate in the cytosol. 7,8-Dihydroneopterin 3'-Triphosphate Acetaldehyde-Lyase (6-Carboxy-5,6,7,8-Tetrahydropterin And Triphosphate-Forming) (EC 4.1.2.50), encoded by tvu:AB849_007090.
- 3 H2O + 7,8-Dihydroneopterin 3'-triphosphate => 3 Phosphate + 2 H+ + Dihydroneopterin in the cytosol. 2-Amino-4-Hydroxy-6-(Erythro-1,2,3-Trihydroxypropyl) Dihydropteridine Triphosphate Phosphohydrolase (Alkaline Optimum) (EC 3.1.3.1), encoded by tvu:AB849_006690 or llm:llmg_1854.
- Dihydroneopterin <=> Glycolaldehyde + 6-hydroxymethyl dihydropterin in the cytosol. Dihydroneopterin Aldolase (EC 4.1.2.25), encoded by tvu:AB849_004225.
- 6-hydroxymethyl dihydropterin + ATP <=> 2-Amino-4-hydroxy-6-hydroxymethyl-7-8-dihydropteridinediphosphate + AMP + 2 H+ in the cytosol. 2-amino-4-hydroxy-6-hydroxymethyldihydropteridine diphosphokinase (EC 2.7.6.3), encoded by tvu:AB849_004220 or glj:GKIL_3835.
- ABEE + 2-Amino-4-hydroxy-6-hydroxymethyl-7-8-dihydropteridinediphosphate => PPi + Dihydropteroate in the cytosol. (2-amino-4-hydroxy-7,8-dihydropteridin-6-yl)methyl-diphosphate:4-aminobenzoate 2-amino-4-hydroxydihydropteridine-6-methenyltransferase (EC 2.5.1.15), encoded by tvu:AB849_004230.
- Dihydropteroate + ATP + L-Glutamate => ADP + Phosphate + H+ + Dihydrofolate in the cytosol. 7,8-dihydrofolate synthetase (EC 6.3.2.12, 6.3.2.17), encoded by tvu:AB849_013075.
- ABEE + 6-hydroxymethyl dihydropterin <=> H2O + Dihydropteroate in the cytosol. 2-Amino-4-hydroxy-6-hydroxymethyl-7,8-dihydropteridine:4- (EC 2.5.1.15), encoded by tvu:AB849_004230.

Genes: tvu:AB849_004220, glj:GKIL_3835, tvu:AB849_004225, tvu:AB849_007090, amo:Anamo_0871, metf:CFE53_02115, bbev:BBEV_1670, tvu:AB849_013075, tvu:AB849_007085, tvu:AB849_006690, llm:llmg_1854, tvu:AB849_004230, tvu:AB849_012000, fva:FV113G1_34140